Fatty acid synthesis in Enterococcus faecalis V583
Subsystem of AGORA2 Enterococcus faecalis V583, a genome-scale metabolic model of Enterococcus faecalis V583, version 2.01. It holds 104 reactions and 7 genes.

- 2-methylpropionyl-ACP,isobutyryl-ACP + proton + Malonyl-[acyl-carrier protein] => 4-methyl-3-oxo-pentanoyl-ACP + acyl carrier protein + Carbon dioxide in the cytosol. 2-methylpropionyl-ACPmalonyl-[acyl-carrier-protein] C-acyltransferase (decarboxylating) (EC 2.3.1.41), encoded by 6666666.59017.peg.2752 and (6666666.59017.peg.269 or 6666666.59017.peg.2747).
- 4-methyl-3-oxo-pentanoyl-ACP + proton + Nicotinamide adenine dinucleotide phosphate - reduced <=> 4-methyl-3-hydroxy-pentanoyl-ACP + Nicotinamide adenine dinucleotide phosphate in the cytosol. 4-methyl-3-oxo-pentanoyl-ACPNADP+ oxidoreductase (EC 1.1.1.100), encoded by 6666666.59017.peg.2748.
- 4-methyl-3-hydroxy-pentanoyl-ACP => 4-methyl-trans-pent-2-enoyl-ACP + Water in the cytosol. 4-methyl-3-hydroxy-pentanoyl-ACP hydro-lyase (EC 4.2.1.59), encoded by 6666666.59017.peg.2745 or 6666666.59017.peg.270.
- 4-methyl-trans-pent-2-enoyl-ACP + proton + Nicotinamide adenine dinucleotide - reduced => 4-methyl-pentanoyl-ACP + Nicotinamide adenine dinucleotide in the cytosol. 4-methyl-trans-pent-2-enoyl-ACPNAD+ oxidoreductase (A-specific) (EC 1.3.1.9), encoded by 6666666.59017.peg.268.
- 4-methyl-pentanoyl-ACP + proton + Malonyl-[acyl-carrier protein] => 6-methyl-3-oxo-heptanoyl-ACP + acyl carrier protein + Carbon dioxide in the cytosol. 4-methyl-pentanoyl-ACPmalonyl-[acyl-carrier-protein] C-acyltransferase (decarboxylating) (EC 2.3.1.41), encoded by 6666666.59017.peg.2752 and (6666666.59017.peg.269 or 6666666.59017.peg.2747).
- 6-methyl-3-oxo-heptanoyl-ACP + proton + Nicotinamide adenine dinucleotide phosphate - reduced <=> 6-methyl-3-hydroxy-heptanoyl-ACP + Nicotinamide adenine dinucleotide phosphate in the cytosol. 6-methyl-3-oxo-heptanoyl-ACPNADP+ oxidoreductase (EC 1.1.1.100), encoded by 6666666.59017.peg.2748.
- 6-methyl-3-hydroxy-heptanoyl-ACP => 6-methyl-trans-hept-2-enoyl-ACP + Water in the cytosol. 6-methyl-3-hydroxy-heptanoyl-ACP hydro-lyase (EC 4.2.1.59), encoded by 6666666.59017.peg.2745 or 6666666.59017.peg.270.
- 6-methyl-trans-hept-2-enoyl-ACP + proton + Nicotinamide adenine dinucleotide - reduced => 6-methyl-heptanoyl-ACP + Nicotinamide adenine dinucleotide in the cytosol. 6-methyl-trans-hept-2-enoyl-ACPNAD+ oxidoreductase (A-specific) (EC 1.3.1.9), encoded by 6666666.59017.peg.268.
- 6-methyl-heptanoyl-ACP + proton + Malonyl-[acyl-carrier protein] => 8-methyl-3-oxo-nonanoyl-ACP + acyl carrier protein + Carbon dioxide in the cytosol. 6-methyl-heptanoyl-ACPmalonyl-[acyl-carrier-protein] C-acyltransferase (decarboxylating) (EC 2.3.1.41), encoded by 6666666.59017.peg.2752 and (6666666.59017.peg.269 or 6666666.59017.peg.2747).
- 8-methyl-3-oxo-nonanoyl-ACP + proton + Nicotinamide adenine dinucleotide phosphate - reduced <=> 8-methyl-3-hydroxy-nonanoyl-ACP + Nicotinamide adenine dinucleotide phosphate in the cytosol. 8-methyl-3-oxo-nonanoyl-ACPNADP+ oxidoreductase (EC 1.1.1.100), encoded by 6666666.59017.peg.2748.
- 8-methyl-3-hydroxy-nonanoyl-ACP => 8-methyl-trans-non-2-enoyl-ACP + Water in the cytosol. 8-methyl-3-hydroxy-nonanoyl-ACP hydro-lyase (EC 4.2.1.59), encoded by 6666666.59017.peg.2745 or 6666666.59017.peg.270.
- 8-methyl-trans-non-2-enoyl-ACP + proton + Nicotinamide adenine dinucleotide - reduced => 8-methyl-nonanoyl-ACP + Nicotinamide adenine dinucleotide in the cytosol. 8-methyl-trans-non-2-enoyl-ACPNAD+ oxidoreductase (A-specific) (EC 1.3.1.9), encoded by 6666666.59017.peg.268.
- 8-methyl-nonanoyl-ACP + proton + Malonyl-[acyl-carrier protein] => 10-methyl-3-oxo-undecanoyl-ACP + acyl carrier protein + Carbon dioxide in the cytosol. 8-methyl-nonanoyl-ACPmalonyl-[acyl-carrier-protein] C-acyltransferase (decarboxylating) (EC 2.3.1.41), encoded by 6666666.59017.peg.2752 and (6666666.59017.peg.269 or 6666666.59017.peg.2747).
- 10-methyl-3-oxo-undecanoyl-ACP + proton + Nicotinamide adenine dinucleotide phosphate - reduced <=> 10-methyl-3-hydroxy-undecanoyl-ACP + Nicotinamide adenine dinucleotide phosphate in the cytosol. 10-methyl-3-oxo-undecanoyl-ACPNADP+ oxidoreductase (EC 1.1.1.100), encoded by 6666666.59017.peg.2748.
- 10-methyl-3-hydroxy-undecanoyl-ACP => 10-methyl-trans-undec-2-enoyl-ACP + Water in the cytosol. 10-methyl-3-hydroxy-undecanoyl-ACP hydro-lyase (EC 4.2.1.59), encoded by 6666666.59017.peg.2745 or 6666666.59017.peg.270.
- 10-methyl-trans-undec-2-enoyl-ACP + proton + Nicotinamide adenine dinucleotide - reduced => 10-methyl-undecanoyl-ACP + Nicotinamide adenine dinucleotide in the cytosol. 10-methyl-trans-undec-2-enoyl-ACPNAD+ oxidoreductase (A-specific) (EC 1.3.1.9), encoded by 6666666.59017.peg.268.
- 10-methyl-undecanoyl-ACP + proton + Malonyl-[acyl-carrier protein] => 12-methyl-3-oxo-tridecanoyl-ACP + acyl carrier protein + Carbon dioxide in the cytosol. 10-methyl-undecanoyl-ACPmalonyl-[acyl-carrier-protein] C-acyltransferase (decarboxylating) (EC 2.3.1.41), encoded by 6666666.59017.peg.2752 and (6666666.59017.peg.269 or 6666666.59017.peg.2747).
- 12-methyl-3-oxo-tridecanoyl-ACP + proton + Nicotinamide adenine dinucleotide phosphate - reduced <=> 12-methyl-3-hydroxy-tridecanoyl-ACP + Nicotinamide adenine dinucleotide phosphate in the cytosol. 12-methyl-3-oxo-tridecanoyl-ACPNADP+ oxidoreductase (EC 1.1.1.100), encoded by 6666666.59017.peg.2748.
- 12-methyl-3-hydroxy-tridecanoyl-ACP => 12-methyl-trans-tridec-2-enoyl-ACP + Water in the cytosol. 12-methyl-3-hydroxy-tridecanoyl-ACP hydro-lyase (EC 4.2.1.59), encoded by 6666666.59017.peg.2745 or 6666666.59017.peg.270.
- 12-methyl-trans-tridec-2-enoyl-ACP + proton + Nicotinamide adenine dinucleotide - reduced => 12-methyl-tridecanoyl-ACP + Nicotinamide adenine dinucleotide in the cytosol. 12-methyl-trans-tridec-2-enoyl-ACPNAD+ oxidoreductase (A-specific) (EC 1.3.1.9), encoded by 6666666.59017.peg.268.
- 12-methyl-tridecanoyl-ACP + proton + Malonyl-[acyl-carrier protein] => 14-methyl-3-oxo-pentadecanoyl-ACP + acyl carrier protein + Carbon dioxide in the cytosol. 12-methyl-tridecanoyl-ACPmalonyl-[acyl-carrier-protein] C-acyltransferase (decarboxylating) (EC 2.3.1.41), encoded by 6666666.59017.peg.2752 and (6666666.59017.peg.269 or 6666666.59017.peg.2747).
- 14-methyl-3-oxo-pentadecanoyl-ACP + proton + Nicotinamide adenine dinucleotide phosphate - reduced <=> 14-methyl-3-hydroxy-pentadecanoyl-ACP + Nicotinamide adenine dinucleotide phosphate in the cytosol. 14-methyl-3-oxo-pentadecanoyl-ACPNADP+ oxidoreductase (EC 1.1.1.100), encoded by 6666666.59017.peg.2748.
- 14-methyl-3-hydroxy-pentadecanoyl-ACP => 14-methyl-trans-pentadec-2-enoyl-ACP + Water in the cytosol. 14-methyl-3-hydroxy-pentadecanoyl-ACP hydro-lyase (EC 4.2.1.59), encoded by 6666666.59017.peg.2745 or 6666666.59017.peg.270.
- 14-methyl-trans-pentadec-2-enoyl-ACP + proton + Nicotinamide adenine dinucleotide - reduced => 14-methyl-pentadecanoyl-ACP + Nicotinamide adenine dinucleotide in the cytosol. 14-methyl-trans-pentadec-2-enoyl-ACPNAD+ oxidoreductase (A-specific) (EC 1.3.1.9), encoded by 6666666.59017.peg.268.
- 3-methylbutanoyl-ACP,isovaleryl-ACP + proton + Malonyl-[acyl-carrier protein] => 5-methyl-3-oxo-hexanoyl-ACP + acyl carrier protein + Carbon dioxide in the cytosol. 3-methylbutanoyl-ACPmalonyl-[acyl-carrier-protein] C-acyltransferase (decarboxylating) (EC 2.3.1.41), encoded by 6666666.59017.peg.2752 and (6666666.59017.peg.269 or 6666666.59017.peg.2747).
- 5-methyl-3-oxo-hexanoyl-ACP + proton + Nicotinamide adenine dinucleotide phosphate - reduced <=> 5-methyl-3-hydroxy-hexanoyl-ACP + Nicotinamide adenine dinucleotide phosphate in the cytosol. 5-methyl-3-oxo-hexanoyl-ACPNADP+ oxidoreductase (EC 1.1.1.100), encoded by 6666666.59017.peg.2748.
- 5-methyl-3-hydroxy-hexanoyl-ACP => 5-methyl-trans-hex-2-enoyl-ACP + Water in the cytosol. 5-methyl-3-hydroxy-hexanoyl-ACP hydro-lyase (EC 4.2.1.59), encoded by 6666666.59017.peg.2745 or 6666666.59017.peg.270.
- 5-methyl-trans-hex-2-enoyl-ACP + proton + Nicotinamide adenine dinucleotide - reduced => 5-methyl-hexanoyl-ACP + Nicotinamide adenine dinucleotide in the cytosol. 5-methyl-trans-hex-2-enoyl-ACPNAD+ oxidoreductase (A-specific) (EC 1.3.1.9), encoded by 6666666.59017.peg.268.
- 5-methyl-hexanoyl-ACP + proton + Malonyl-[acyl-carrier protein] => 7-methyl-3-oxo-octanoyl-ACP + acyl carrier protein + Carbon dioxide in the cytosol. 5-methyl-hexanoyl-ACPmalonyl-[acyl-carrier-protein] C-acyltransferase (decarboxylating) (EC 2.3.1.41), encoded by 6666666.59017.peg.2752 and (6666666.59017.peg.269 or 6666666.59017.peg.2747).
- 7-methyl-3-oxo-octanoyl-ACP + proton + Nicotinamide adenine dinucleotide phosphate - reduced <=> 7-methyl-3-hydroxy-octanoyl-ACP + Nicotinamide adenine dinucleotide phosphate in the cytosol. 7-methyl-3-oxo-octanoyl-ACPNADP+ oxidoreductase (EC 1.1.1.100), encoded by 6666666.59017.peg.2748.
- 7-methyl-3-hydroxy-octanoyl-ACP => 7-methyl-trans-oct-2-enoyl-ACP + Water in the cytosol. 7-methyl-3-hydroxy-octanoyl-ACP hydro-lyase (EC 4.2.1.59), encoded by 6666666.59017.peg.2745 or 6666666.59017.peg.270.
- 7-methyl-trans-oct-2-enoyl-ACP + proton + Nicotinamide adenine dinucleotide - reduced => 7-methyl-octanoyl-ACP + Nicotinamide adenine dinucleotide in the cytosol. 7-methyl-trans-oct-2-enoyl-ACPNAD+ oxidoreductase (A-specific) (EC 1.3.1.9), encoded by 6666666.59017.peg.268.
- 7-methyl-octanoyl-ACP + proton + Malonyl-[acyl-carrier protein] => 9-methyl-3-oxo-decanoyl-ACP + acyl carrier protein + Carbon dioxide in the cytosol. 7-methyl-octanoyl-ACPmalonyl-[acyl-carrier-protein] C-acyltransferase (decarboxylating) (EC 2.3.1.41), encoded by 6666666.59017.peg.2752 and (6666666.59017.peg.269 or 6666666.59017.peg.2747).
- 9-methyl-3-oxo-decanoyl-ACP + proton + Nicotinamide adenine dinucleotide phosphate - reduced <=> 9-methyl-3-hydroxy-decanoyl-ACP + Nicotinamide adenine dinucleotide phosphate in the cytosol. 9-methyl-3-oxo-decanoyl-ACPNADP+ oxidoreductase (EC 1.1.1.100), encoded by 6666666.59017.peg.2748.
- 9-methyl-3-hydroxy-decanoyl-ACP => 9-methyl-trans-dec-2-enoyl-ACP + Water in the cytosol. 9-methyl-3-hydroxy-decanoyl-ACP hydro-lyase (EC 4.2.1.59), encoded by 6666666.59017.peg.2745 or 6666666.59017.peg.270.
- 9-methyl-trans-dec-2-enoyl-ACP + proton + Nicotinamide adenine dinucleotide - reduced => 9-methyl-decanoyl-ACP + Nicotinamide adenine dinucleotide in the cytosol. 9-methyl-trans-dec-2-enoyl-ACPNAD+ oxidoreductase (A-specific) (EC 1.3.1.9), encoded by 6666666.59017.peg.268.
- 9-methyl-decanoyl-ACP + proton + Malonyl-[acyl-carrier protein] => 11-methyl-3-oxo-dodecanoyl-ACP + acyl carrier protein + Carbon dioxide in the cytosol. 9-methyl-decanoyl-ACPmalonyl-[acyl-carrier-protein] C-acyltransferase (decarboxylating) (EC 2.3.1.41), encoded by 6666666.59017.peg.2752 and (6666666.59017.peg.269 or 6666666.59017.peg.2747).
- 11-methyl-3-oxo-dodecanoyl-ACP + proton + Nicotinamide adenine dinucleotide phosphate - reduced <=> 11-methyl-3-hydroxy-dodecanoyl-ACP + Nicotinamide adenine dinucleotide phosphate in the cytosol. 11-methyl-3-oxo-dodecanoyl-ACPNADP+ oxidoreductase (EC 1.1.1.100), encoded by 6666666.59017.peg.2748.
- 11-methyl-3-hydroxy-dodecanoyl-ACP => 11-methyl-trans-dodec-2-enoyl-ACP + Water in the cytosol. 11-methyl-3-hydroxy-dodecanoyl-ACP hydro-lyase (EC 4.2.1.59), encoded by 6666666.59017.peg.2745 or 6666666.59017.peg.270.
- 11-methyl-trans-dodec-2-enoyl-ACP + proton + Nicotinamide adenine dinucleotide - reduced => 11-methyl-dodecanoyl-ACP + Nicotinamide adenine dinucleotide in the cytosol. 11-methyl-trans-dodec-2-enoyl-ACPNAD+ oxidoreductase (A-specific) (EC 1.3.1.9), encoded by 6666666.59017.peg.268.
- 11-methyl-dodecanoyl-ACP + proton + Malonyl-[acyl-carrier protein] => 13-methyl-3-oxo-tetra-decanoyl-ACP + acyl carrier protein + Carbon dioxide in the cytosol. 11-methyl-dodecanoyl-ACPmalonyl-[acyl-carrier-protein] C-acyltransferase (decarboxylating) (EC 2.3.1.41), encoded by 6666666.59017.peg.2752 and (6666666.59017.peg.269 or 6666666.59017.peg.2747).
- 13-methyl-3-oxo-tetra-decanoyl-ACP + proton + Nicotinamide adenine dinucleotide phosphate - reduced <=> 13-methyl-3-hydroxy-tetra-decanoyl-ACP + Nicotinamide adenine dinucleotide phosphate in the cytosol. 13-methyl-3-oxo-tetra-decanoyl-ACPNADP+ oxidoreductase (EC 1.1.1.100), encoded by 6666666.59017.peg.2748.
- 13-methyl-3-hydroxy-tetra-decanoyl-ACP => 13-methyl-trans-tetra-dec-2-enoyl-ACP + Water in the cytosol. 13-methyl-3-hydroxy-tetra-decanoyl-ACP hydro-lyase (EC 4.2.1.59), encoded by 6666666.59017.peg.2745 or 6666666.59017.peg.270.
- 13-methyl-trans-tetra-dec-2-enoyl-ACP + proton + Nicotinamide adenine dinucleotide - reduced => 13-methyl-tetra-decanoyl-ACP + Nicotinamide adenine dinucleotide in the cytosol. 13-methyl-trans-tetra-dec-2-enoyl-ACPNAD+ oxidoreductase (A-specific) (EC 1.3.1.9), encoded by 6666666.59017.peg.268.
- 13-methyl-tetra-decanoyl-ACP + proton + Malonyl-[acyl-carrier protein] => 15-methyl-3-oxo-hexa-decanoyl-ACP + acyl carrier protein + Carbon dioxide in the cytosol. 13-methyl-tetra-decanoyl-ACPmalonyl-[acyl-carrier-protein] C-acyltransferase (decarboxylating) (EC 2.3.1.41), encoded by 6666666.59017.peg.2752 and (6666666.59017.peg.269 or 6666666.59017.peg.2747).
- 15-methyl-3-oxo-hexa-decanoyl-ACP + proton + Nicotinamide adenine dinucleotide phosphate - reduced <=> 15-methyl-3-hydroxy-hexa-decanoyl-ACP + Nicotinamide adenine dinucleotide phosphate in the cytosol. 15-methyl-3-oxo-hexa-decanoyl-ACPNADP+ oxidoreductase (EC 1.1.1.100), encoded by 6666666.59017.peg.2748.
- 15-methyl-3-hydroxy-hexa-decanoyl-ACP => 15-methyl-trans-hexa-dec-2-enoyl-ACP + Water in the cytosol. 15-methyl-3-hydroxy-hexa-decanoyl-ACP hydro-lyase (EC 4.2.1.59), encoded by 6666666.59017.peg.2745 or 6666666.59017.peg.270.
- 15-methyl-trans-hexa-dec-2-enoyl-ACP + proton + Nicotinamide adenine dinucleotide - reduced => 15-methyl-hexa-decanoyl-ACP + Nicotinamide adenine dinucleotide in the cytosol. 15-methyl-trans-hexa-dec-2-enoyl-ACPNAD+ oxidoreductase (A-specific) (EC 1.3.1.9), encoded by 6666666.59017.peg.268.
- 2-methylbutanoyl-ACP,2-methylbutyryl-ACP + proton + Malonyl-[acyl-carrier protein] => 4-methyl-3-oxo-hexanoyl-ACP + acyl carrier protein + Carbon dioxide in the cytosol. 4-methyl-3-oxo-hexanoyl-ACPmalonyl-[acyl-carrier-protein] C-acyltransferase (decarboxylating) (EC 2.3.1.41), encoded by 6666666.59017.peg.2752 and (6666666.59017.peg.269 or 6666666.59017.peg.2747).
- 4-methyl-3-oxo-hexanoyl-ACP + proton + Nicotinamide adenine dinucleotide phosphate - reduced <=> 4-methyl-3-hydroxy-hexanoyl-ACP + Nicotinamide adenine dinucleotide phosphate in the cytosol. 4-methyl-3-oxo-hexanoyl-ACPNADP+ oxidoreductase (EC 1.1.1.100), encoded by 6666666.59017.peg.2748.
- 4-methyl-3-hydroxy-hexanoyl-ACP => 4-methyl-trans-hex-2-enoyl-ACP + Water in the cytosol. 4-methyl-3-hydroxy-hexanoyl-ACP hydro-lyase (EC 4.2.1.59), encoded by 6666666.59017.peg.2745 or 6666666.59017.peg.270.
- 4-methyl-trans-hex-2-enoyl-ACP + proton + Nicotinamide adenine dinucleotide - reduced => 4-methyl-hexanoyl-ACP + Nicotinamide adenine dinucleotide in the cytosol. 4-methyl-trans-hex-2-enoyl-ACPNAD+ oxidoreductase (A-specific) (EC 1.3.1.9), encoded by 6666666.59017.peg.268.
- 4-methyl-hexanoyl-ACP + proton + Malonyl-[acyl-carrier protein] => 6-methyl-3-oxo-octanoyl-ACP + acyl carrier protein + Carbon dioxide in the cytosol. 4-methyl-hexanoyl-ACPmalonyl-[acyl-carrier-protein] C-acyltransferase (decarboxylating) (EC 2.3.1.41), encoded by 6666666.59017.peg.2752 and (6666666.59017.peg.269 or 6666666.59017.peg.2747).
- 6-methyl-3-oxo-octanoyl-ACP + proton + Nicotinamide adenine dinucleotide phosphate - reduced <=> 6-methyl-3-hydroxy-octanoyl-ACP + Nicotinamide adenine dinucleotide phosphate in the cytosol. 6-methyl-3-oxo-octanoyl-ACPNADP+ oxidoreductase (EC 1.1.1.100), encoded by 6666666.59017.peg.2748.
- 6-methyl-3-hydroxy-octanoyl-ACP => 6-methyl-trans-oct-2-enoyl-ACP + Water in the cytosol. 6-methyl-3-hydroxy-octanoyl-ACP hydro-lyase (EC 4.2.1.59), encoded by 6666666.59017.peg.2745 or 6666666.59017.peg.270.
- 6-methyl-trans-oct-2-enoyl-ACP + proton + Nicotinamide adenine dinucleotide - reduced => 6-methyl-octanoyl-ACP + Nicotinamide adenine dinucleotide in the cytosol. 6-methyl-trans-oct-2-enoyl-ACPNAD+ oxidoreductase (A-specific) (EC 1.3.1.9), encoded by 6666666.59017.peg.268.
- 6-methyl-octanoyl-ACP + proton + Malonyl-[acyl-carrier protein] => 8-methyl-3-oxo-decanoyl-ACP + acyl carrier protein + Carbon dioxide in the cytosol. 6-methyl-octanoyl-ACPmalonyl-[acyl-carrier-protein] C-acyltransferase (decarboxylating) (EC 2.3.1.41), encoded by 6666666.59017.peg.2752 and (6666666.59017.peg.269 or 6666666.59017.peg.2747).
- 8-methyl-3-oxo-decanoyl-ACP + proton + Nicotinamide adenine dinucleotide phosphate - reduced <=> 8-methyl-3-hydroxy-decanoyl-ACP + Nicotinamide adenine dinucleotide phosphate in the cytosol. 8-methyl-3-oxo-decanoyl-ACPNADP+ oxidoreductase (EC 1.1.1.100), encoded by 6666666.59017.peg.2748.
- 8-methyl-3-hydroxy-decanoyl-ACP => 8-methyl-trans-dec-2-enoyl-ACP + Water in the cytosol. 8-methyl-3-hydroxy-decanoyl-ACP hydro-lyase (EC 4.2.1.59), encoded by 6666666.59017.peg.2745 or 6666666.59017.peg.270.
- 8-methyl-trans-dec-2-enoyl-ACP + proton + Nicotinamide adenine dinucleotide - reduced => 8-methyl-decanoyl-ACP + Nicotinamide adenine dinucleotide in the cytosol. 8-methyl-trans-dec-2-enoyl-ACPNAD+ oxidoreductase (A-specific) (EC 1.3.1.9), encoded by 6666666.59017.peg.268.
- 8-methyl-decanoyl-ACP + proton + Malonyl-[acyl-carrier protein] => 10-methyl-3-oxo-dodecanoyl-ACP + acyl carrier protein + Carbon dioxide in the cytosol. 8-methyl-decanoyl-ACPmalonyl-[acyl-carrier-protein] C-acyltransferase (decarboxylating) (EC 2.3.1.41), encoded by 6666666.59017.peg.2752 and (6666666.59017.peg.269 or 6666666.59017.peg.2747).
- 10-methyl-3-oxo-dodecanoyl-ACP + proton + Nicotinamide adenine dinucleotide phosphate - reduced <=> 10-methyl-3-hydroxy-dodecanoyl-ACP + Nicotinamide adenine dinucleotide phosphate in the cytosol. 10-methyl-3-oxo-dodecanoyl-ACPNADP+ oxidoreductase (EC 1.1.1.100), encoded by 6666666.59017.peg.2748.
- 10-methyl-3-hydroxy-dodecanoyl-ACP => 10-methyl-trans-dodec-2-enoyl-ACP + Water in the cytosol. 10-methyl-3-hydroxy-dodecanoyl-ACP hydro-lyase (EC 4.2.1.59), encoded by 6666666.59017.peg.2745 or 6666666.59017.peg.270.
- 10-methyl-trans-dodec-2-enoyl-ACP + proton + Nicotinamide adenine dinucleotide - reduced => 10-methyl-dodecanoyl-ACP + Nicotinamide adenine dinucleotide in the cytosol. 10-methyl-trans-dodec-2-enoyl-ACPNAD+ oxidoreductase (A-specific) (EC 1.3.1.9), encoded by 6666666.59017.peg.268.
- 10-methyl-dodecanoyl-ACP + proton + Malonyl-[acyl-carrier protein] => 12-methyl-3-oxo-tetra-decanoyl-ACP + acyl carrier protein + Carbon dioxide in the cytosol. 10-methyl-dodecanoyl-ACPmalonyl-[acyl-carrier-protein] C-acyltransferase (decarboxylating) (EC 2.3.1.41), encoded by 6666666.59017.peg.2752 and (6666666.59017.peg.269 or 6666666.59017.peg.2747).
- 12-methyl-3-oxo-tetra-decanoyl-ACP + proton + Nicotinamide adenine dinucleotide phosphate - reduced <=> 12-methyl-3-hydroxy-tetra-decanoyl-ACP + Nicotinamide adenine dinucleotide phosphate in the cytosol. 12-methyl-3-oxo-tetra-decanoyl-ACPNADP+ oxidoreductase (EC 1.1.1.100), encoded by 6666666.59017.peg.2748.
- 12-methyl-3-hydroxy-tetra-decanoyl-ACP => 12-methyl-trans-tetra-dec-2-enoyl-ACP + Water in the cytosol. 12-methyl-3-hydroxy-tetra-decanoyl-ACP hydro-lyase (EC 4.2.1.59), encoded by 6666666.59017.peg.2745 or 6666666.59017.peg.270.
- 12-methyl-trans-tetra-dec-2-enoyl-ACP + proton + Nicotinamide adenine dinucleotide - reduced => 12-methyl-tetra-decanoyl-ACP + Nicotinamide adenine dinucleotide in the cytosol. 12-methyl-trans-tetra-dec-2-enoyl-ACPNAD+ oxidoreductase (A-specific) (EC 1.3.1.9), encoded by 6666666.59017.peg.268.
- 12-methyl-tetra-decanoyl-ACP + proton + Malonyl-[acyl-carrier protein] => 14-methyl-3-oxo-hexa-decanoyl-ACP + acyl carrier protein + Carbon dioxide in the cytosol. 12-methyl-tetra-decanoyl-ACPmalonyl-[acyl-carrier-protein] C-acyltransferase (decarboxylating) (EC 2.3.1.41), encoded by 6666666.59017.peg.2752 and (6666666.59017.peg.269 or 6666666.59017.peg.2747).
- 14-methyl-3-oxo-hexa-decanoyl-ACP + proton + Nicotinamide adenine dinucleotide phosphate - reduced <=> 14-methyl-3-hydroxy-hexa-decanoyl-ACP + Nicotinamide adenine dinucleotide phosphate in the cytosol. 14-methyl-3-oxo-hexa-decanoyl-ACPNADP+ oxidoreductase (EC 1.1.1.100), encoded by 6666666.59017.peg.2748.
- 14-methyl-3-hydroxy-hexa-decanoyl-ACP => 14-methyl-trans-hexa-dec-2-enoyl-ACP + Water in the cytosol. 14-methyl-3-hydroxy-hexa-decanoyl-ACP hydro-lyase (EC 4.2.1.59), encoded by 6666666.59017.peg.2745 or 6666666.59017.peg.270.
- 14-methyl-trans-hexa-dec-2-enoyl-ACP + proton + Nicotinamide adenine dinucleotide - reduced => 14-methyl-hexa-decanoyl-ACP + Nicotinamide adenine dinucleotide in the cytosol. 14-methyl-trans-hexa-dec-2-enoyl-ACPNAD+ oxidoreductase (A-specific) (EC 1.3.1.9), encoded by 6666666.59017.peg.268.
- Acetyl-ACP + proton + Malonyl-[acyl-carrier protein] => acyl carrier protein + Acetoacetyl-ACP + Carbon dioxide in the cytosol. beta-ketoacyl-ACP synthase (EC 2.3.1.41), encoded by 6666666.59017.peg.2752 and (6666666.59017.peg.269 or 6666666.59017.peg.2747).
- Acetoacetyl-ACP + proton + Nicotinamide adenine dinucleotide phosphate - reduced <=> (3R)-3-Hydroxyacyl-[acyl-carrier protein] + Nicotinamide adenine dinucleotide phosphate in the cytosol. 3-oxoacyl-[acyl-carrier-protein] reductase (n-C4:0) (EC 1.1.1.100), encoded by 6666666.59017.peg.2748.
- (3R)-3-Hydroxyacyl-[acyl-carrier protein] => But-2-enoyl-[acyl-carrier protein] + Water in the cytosol. 3-hydroxyacyl-[acyl-carrier-protein] dehydratase (n-C4:0) (EC 4.2.1.59), encoded by 6666666.59017.peg.2745 or 6666666.59017.peg.270.
- But-2-enoyl-[acyl-carrier protein] + proton + Nicotinamide adenine dinucleotide - reduced => Butyryl-ACP (n-C4:0ACP) + Nicotinamide adenine dinucleotide in the cytosol. enoyl-[acyl-carrier-protein] reductase (NADH) (n-C4:0) (EC 1.3.1.9), encoded by 6666666.59017.peg.268.
- Butyryl-ACP (n-C4:0ACP) + proton + Malonyl-[acyl-carrier protein] => 3-Oxohexanoyl-[acyl-carrier protein] + acyl carrier protein + Carbon dioxide in the cytosol. 3-oxoacyl-[acyl-carrier-protein] synthase (n-C6:0) (EC 2.3.1.41), encoded by 6666666.59017.peg.2752 and (6666666.59017.peg.269 or 6666666.59017.peg.2747).
- 3-Oxohexanoyl-[acyl-carrier protein] + proton + Nicotinamide adenine dinucleotide phosphate - reduced <=> (R)-3-Hydroxyhexanoyl-[acyl-carrier protein] + Nicotinamide adenine dinucleotide phosphate in the cytosol. 3-oxoacyl-[acyl-carrier-protein] reductase (n-C6:0) (EC 1.1.1.100), encoded by 6666666.59017.peg.2748.
- (R)-3-Hydroxyhexanoyl-[acyl-carrier protein] => Water + trans-Hex-2-enoyl-[acyl-carrier protein] in the cytosol. 3-hydroxyacyl-[acyl-carrier-protein] dehydratase (n-C6:0) (EC 4.2.1.59), encoded by 6666666.59017.peg.2745 or 6666666.59017.peg.270.
- proton + Nicotinamide adenine dinucleotide - reduced + trans-Hex-2-enoyl-[acyl-carrier protein] => Hexanoyl-ACP (n-C6:0ACP) + Nicotinamide adenine dinucleotide in the cytosol. enoyl-[acyl-carrier-protein] reductase (NADH) (n-C6:0) (EC 1.3.1.9), encoded by 6666666.59017.peg.268.
- proton + Hexanoyl-ACP (n-C6:0ACP) + Malonyl-[acyl-carrier protein] => 3-Oxooctanoyl-[acyl-carrier protein] + acyl carrier protein + Carbon dioxide in the cytosol. 3-oxoacyl-[acyl-carrier-protein] synthase (n-C8:0) (EC 2.3.1.41), encoded by 6666666.59017.peg.2752 and (6666666.59017.peg.269 or 6666666.59017.peg.2747).
- 3-Oxooctanoyl-[acyl-carrier protein] + proton + Nicotinamide adenine dinucleotide phosphate - reduced <=> (R)-3-Hydroxyoctanoyl-[acyl-carrier protein] + Nicotinamide adenine dinucleotide phosphate in the cytosol. 3-oxoacyl-[acyl-carrier-protein] reductase (n-C8:0) (EC 1.1.1.100), encoded by 6666666.59017.peg.2748.
- (R)-3-Hydroxyoctanoyl-[acyl-carrier protein] => Water + trans-Oct-2-enoyl-[acyl-carrier protein] in the cytosol. 3-hydroxyacyl-[acyl-carrier-protein] dehydratase (n-C8:0) (EC 4.2.1.59), encoded by 6666666.59017.peg.2745 or 6666666.59017.peg.270.
- proton + Nicotinamide adenine dinucleotide - reduced + trans-Oct-2-enoyl-[acyl-carrier protein] => Nicotinamide adenine dinucleotide + Octanoyl-ACP (n-C8:0ACP) in the cytosol. enoyl-[acyl-carrier-protein] reductase (NADH) (n-C8:0) (EC 1.3.1.9), encoded by 6666666.59017.peg.268.
- proton + Malonyl-[acyl-carrier protein] + Octanoyl-ACP (n-C8:0ACP) => 3-Oxodecanoyl-[acyl-carrier protein] + acyl carrier protein + Carbon dioxide in the cytosol. 3-oxoacyl-[acyl-carrier-protein] synthase (n-C10:0) (EC 2.3.1.41), encoded by 6666666.59017.peg.2752 and (6666666.59017.peg.269 or 6666666.59017.peg.2747).
- 3-Oxodecanoyl-[acyl-carrier protein] + proton + Nicotinamide adenine dinucleotide phosphate - reduced <=> (R)-3-Hydroxydecanoyl-[acyl-carrier protein] + Nicotinamide adenine dinucleotide phosphate in the cytosol. 3-oxoacyl-[acyl-carrier-protein] reductase (n-C10:0) (EC 1.1.1.100), encoded by 6666666.59017.peg.2748.
- (R)-3-Hydroxydecanoyl-[acyl-carrier protein] => Water + trans-Dec-2-enoyl-[acyl-carrier protein] in the cytosol. 3-hydroxyacyl-[acyl-carrier-protein] dehydratase (n-C10:0) (EC 4.2.1.59), encoded by 6666666.59017.peg.2745 or 6666666.59017.peg.270.
- proton + Nicotinamide adenine dinucleotide - reduced + trans-Dec-2-enoyl-[acyl-carrier protein] => Decanoyl-ACP (n-C10:0ACP) + Nicotinamide adenine dinucleotide in the cytosol. enoyl-[acyl-carrier-protein] reductase (NADH) (n-C10:0) (EC 1.3.1.9), encoded by 6666666.59017.peg.268.
- Decanoyl-ACP (n-C10:0ACP) + proton + Malonyl-[acyl-carrier protein] => 3-Oxododecanoyl-[acyl-carrier protein] + acyl carrier protein + Carbon dioxide in the cytosol. 3-oxoacyl-[acyl-carrier-protein] synthase (n-C12:0) (EC 2.3.1.41), encoded by 6666666.59017.peg.2752 and (6666666.59017.peg.269 or 6666666.59017.peg.2747).
- 3-Oxododecanoyl-[acyl-carrier protein] + proton + Nicotinamide adenine dinucleotide phosphate - reduced <=> (R)-3-Hydroxydodecanoyl-[acyl-carrier protein] + Nicotinamide adenine dinucleotide phosphate in the cytosol. 3-oxoacyl-[acyl-carrier-protein] reductase (n-C12:0) (EC 1.1.1.100), encoded by 6666666.59017.peg.2748.
- (R)-3-Hydroxydodecanoyl-[acyl-carrier protein] => Water + trans-Dodec-2-enoyl-[acyl-carrier protein] in the cytosol. 3-hydroxyacyl-[acyl-carrier-protein] dehydratase (n-C12:0) (EC 4.2.1.59), encoded by 6666666.59017.peg.2745 or 6666666.59017.peg.270.
- proton + Nicotinamide adenine dinucleotide - reduced + trans-Dodec-2-enoyl-[acyl-carrier protein] => Dodecanoyl-ACP (n-C12:0ACP) + Nicotinamide adenine dinucleotide in the cytosol. enoyl-[acyl-carrier-protein] reductase (NADH) (n-C12:0) (EC 1.3.1.9), encoded by 6666666.59017.peg.268.
- Dodecanoyl-ACP (n-C12:0ACP) + proton + Malonyl-[acyl-carrier protein] => 3-Oxotetradecanoyl-[acyl-carrier protein] + acyl carrier protein + Carbon dioxide in the cytosol. 3-oxoacyl-[acyl-carrier-protein] synthase (n-C14:0) (EC 2.3.1.41), encoded by 6666666.59017.peg.2752 and (6666666.59017.peg.269 or 6666666.59017.peg.2747).
- 3-Oxotetradecanoyl-[acyl-carrier protein] + proton + Nicotinamide adenine dinucleotide phosphate - reduced <=> (R)-3-Hydroxytetradecanoyl-[acyl-carrier protein] + Nicotinamide adenine dinucleotide phosphate in the cytosol. 3-oxoacyl-[acyl-carrier-protein] reductase (n-C14:0) (EC 1.1.1.100), encoded by 6666666.59017.peg.2748.
- (R)-3-Hydroxytetradecanoyl-[acyl-carrier protein] => Water + trans-Tetradec-2-enoyl-[acyl-carrier protein] in the cytosol. 3-hydroxyacyl-[acyl-carrier-protein] dehydratase (n-C14:0) (EC 4.2.1.59), encoded by 6666666.59017.peg.2745 or 6666666.59017.peg.270.
- proton + Nicotinamide adenine dinucleotide - reduced + trans-Tetradec-2-enoyl-[acyl-carrier protein] => Myristoyl-ACP (n-C14:0ACP) + Nicotinamide adenine dinucleotide in the cytosol. enoyl-[acyl-carrier-protein] reductase (NADH) (n-C14:0) (EC 1.3.1.9), encoded by 6666666.59017.peg.268.
- proton + Malonyl-[acyl-carrier protein] + Myristoyl-ACP (n-C14:0ACP) => 3-Oxohexadecanoyl-[acyl-carrier protein] + acyl carrier protein + Carbon dioxide in the cytosol. 3-oxoacyl-[acyl-carrier-protein] synthase (n-C16:0) (EC 2.3.1.41), encoded by 6666666.59017.peg.2752 and (6666666.59017.peg.269 or 6666666.59017.peg.2747).
- 3-Oxohexadecanoyl-[acyl-carrier protein] + proton + Nicotinamide adenine dinucleotide phosphate - reduced <=> R-3-hydroxypalmitoyl-[acyl-carrier protein] + Nicotinamide adenine dinucleotide phosphate in the cytosol. 3-oxoacyl-[acyl-carrier-protein] reductase (n-C16:0) (EC 1.1.1.100), encoded by 6666666.59017.peg.2748.
- R-3-hydroxypalmitoyl-[acyl-carrier protein] => Water + trans-Hexadec-2-enoyl-[acyl-carrier protein] in the cytosol. 3-hydroxyacyl-[acyl-carrier-protein] dehydratase (n-C16:0) (EC 4.2.1.59), encoded by 6666666.59017.peg.2745 or 6666666.59017.peg.270.
- proton + Nicotinamide adenine dinucleotide - reduced + trans-Hexadec-2-enoyl-[acyl-carrier protein] => Nicotinamide adenine dinucleotide + Palmitoyl-ACP (n-C16:0ACP) in the cytosol. enoyl-[acyl-carrier-protein] reductase (NADH) (n-C16:0) (EC 1.3.1.9), encoded by 6666666.59017.peg.268.
- proton + Malonyl-[acyl-carrier protein] + Palmitoyl-ACP (n-C16:0ACP) => 3-Oxooctadecanoyl-[acyl-carrier protein] + acyl carrier protein + Carbon dioxide in the cytosol. 3-oxoacyl-[acyl-carrier-protein] synthase (n-C18:0) (EC 2.3.1.41), encoded by 6666666.59017.peg.2752 and (6666666.59017.peg.269 or 6666666.59017.peg.2747).
- 3-Oxooctadecanoyl-[acyl-carrier protein] + proton + Nicotinamide adenine dinucleotide phosphate - reduced <=> (R)-3-Hydroxyoctadecanoyl-[acyl-carrier protein] + Nicotinamide adenine dinucleotide phosphate in the cytosol. 3-oxoacyl-[acyl-carrier-protein] reductase (n-C18:0) (EC 1.1.1.100), encoded by 6666666.59017.peg.2748.
- (R)-3-Hydroxyoctadecanoyl-[acyl-carrier protein] => Water + trans-octadec-2-enoyl-[acyl-carrier protein] in the cytosol. 3-hydroxyacyl-[acyl-carrier-protein] dehydratase (n-C18:0) (EC 4.2.1.59), encoded by 6666666.59017.peg.2745 or 6666666.59017.peg.270.
- proton + Nicotinamide adenine dinucleotide - reduced + trans-octadec-2-enoyl-[acyl-carrier protein] => Nicotinamide adenine dinucleotide + Octadecanoyl-ACP (n-C18:0ACP) in the cytosol. enoyl-[acyl-carrier-protein] reductase (NADH) (n-C18:0) (EC 1.3.1.9), encoded by 6666666.59017.peg.268.